Pathway: Pyruvate metabolism - Brachybacterium sp. NBEC-018
KEGG pathway brha00620
Organism: Brachybacterium sp. NBEC-018 (Prokaryotes > Bacteria > Actinomycetota > Brachybacterium)
Projected from a reference pathway through KEGG orthologs, so not all of it need apply to this organism.
Only part of this genome's gene assignments is listed here.
Class: Metabolism > Carbohydrate metabolism

Pyruvate oxidation, pyruvate => acetyl-CoA (module M00307, complete in this genome):
Step 1: Pyruvate + Thiamin diphosphate => 2-(alpha-Hydroxyethyl)thiamine diphosphate. Pyruvate + Thiamin diphosphate <=> 2-(alpha-Hydroxyethyl)thiamine diphosphate + CO2 (R00014, EC 1.2.4.1). Catalysed by pyruvate dehydrogenase E1 component: aceE (NLU66_11545).
Step 2: 2-(alpha-Hydroxyethyl)thiamine diphosphate + Enzyme N6-(lipoyl)lysine <=> [Dihydrolipoyllysine-residue acetyltransferase] S-acetyldihydrolipoyllysine + Thiamin diphosphate (R03270, EC 1.2.4.1). Catalysed by pyruvate dehydrogenase E1 component: aceE.
Step 3: [Dihydrolipoyllysine-residue acetyltransferase] S-acetyldihydrolipoyllysine <=> Acetyl-CoA + Enzyme N6-(dihydrolipoyl)lysine. Acetyl-CoA + Enzyme N6-(dihydrolipoyl)lysine <=> CoA + [Dihydrolipoyllysine-residue acetyltransferase] S-acetyldihydrolipoyllysine (R02569, EC 2.3.1.12). Catalysed by pyruvate dehydrogenase E2 component (dihydrolipoyllysine-residue acetyltransferase): sucB (NLU66_11680).
* Alternative to steps 1-3: Pyruvate => Acetyl-CoA. Pyruvate + CoA + NAD+ <=> Acetyl-CoA + CO2 + NADH + H+ (R00209, EC 1.2.1.104). Catalysed by pyruvate dehydrogenase E1 component: aceE; dihydrolipoyl dehydrogenase: lpdA (NLU66_11685); pyruvate dehydrogenase E2 component (dihydrolipoyllysine-residue acetyltransferase): sucB.
Step 4: Enzyme N6-(dihydrolipoyl)lysine <=> Enzyme N6-(lipoyl)lysine. Enzyme N6-(dihydrolipoyl)lysine + NAD+ <=> Enzyme N6-(lipoyl)lysine + NADH + H+ (R07618, EC 1.8.1.4). Catalysed by dihydrolipoyl dehydrogenase: lpdA.

Further reactions:
* Phosphoenolpyruvate => Oxaloacetate. Orthophosphate + Oxaloacetate <=> H2O + Phosphoenolpyruvate + CO2 (R00345, EC 4.1.1.31). Catalysed by phosphoenolpyruvate carboxylase: ppc (NLU66_16950).
* Acetyl-CoA <=> Acetyl phosphate. Acetyl-CoA + Orthophosphate <=> CoA + Acetyl phosphate (R00230, EC 2.3.1.8). Catalysed by phosphate acetyltransferase: pta (NLU66_15850).
* Pyruvate <=> Phosphoenolpyruvate. ATP + Pyruvate + H2O <=> AMP + Phosphoenolpyruvate + Orthophosphate (R00199, EC 2.7.9.2). Catalysed by pyruvate, water dikinase: ppsA (NLU66_03265).
* Phosphoenolpyruvate => Pyruvate. ATP + Pyruvate <=> ADP + Phosphoenolpyruvate (R00200, EC 2.7.1.40). Catalysed by pyruvate kinase: pyk (NLU66_12505).
* Acetate <=> Acetyl adenylate. ATP + Acetate <=> Diphosphate + Acetyl adenylate (R00316, EC 6.2.1.1). Catalysed by acetyl-CoA synthetase: acs (NLU66_06130), acs (NLU66_13845).
* Acetyl adenylate <=> Acetyl-CoA. Acetyl adenylate + CoA <=> AMP + Acetyl-CoA (R00236, EC 6.2.1.1). Catalysed by acetyl-CoA synthetase: acs.
* Acetyl-CoA => Acetoacetyl-CoA. 2 Acetyl-CoA <=> CoA + Acetoacetyl-CoA (R00238, EC 2.3.1.9). Catalysed by acetyl-CoA C-acetyltransferase: NLU66_01840, NLU66_07900.
* Acetyl-CoA => (S)-Malate. (S)-Malate + CoA <=> Acetyl-CoA + H2O + Glyoxylate (R00472, EC 2.3.3.9). Catalysed by malate synthase: aceB (NLU66_02930).
* (S)-Malate <=> Pyruvate. (S)-Malate + NAD+ <=> Pyruvate + CO2 + NADH + H+ (R00214, EC 1.1.1.38). Catalysed by malate dehydrogenase (oxaloacetate-decarboxylating): NLU66_09570.
* Acetyl-CoA => alpha-Isopropylmalate. alpha-Isopropylmalate + CoA <=> Acetyl-CoA + 3-Methyl-2-oxobutanoic acid + H2O (R01213, EC 2.3.3.13). Catalysed by 2-isopropylmalate synthase: cimA (NLU66_10290), leuA (NLU66_11365).
* Phosphoenolpyruvate => Pyruvate. Nucleoside triphosphate + Pyruvate <=> NDP + Phosphoenolpyruvate (R02320, EC 2.7.1.40). Catalysed by pyruvate kinase: pyk.
* Acetaldehyde <=> Acetate. Acetaldehyde + NAD+ + H2O <=> Acetate + NADH + H+ (R00710, EC 1.2.1.3). Catalysed by aldehyde dehydrogenase (NAD+): NLU66_04445.
* Acetaldehyde <=> Acetate. Acetaldehyde + NADP+ + H2O <=> Acetate + NADPH + H+ (R00711, EC 1.2.1.-). Catalysed by aldehyde dehydrogenase: NLU66_17165.
* Ethanol <=> Acetaldehyde. Ethanol + NAD+ <=> Acetaldehyde + NADH + H+ (R00754, EC 1.1.1.1). Catalysed by alcohol dehydrogenase: NLU66_06365; alcohol dehydrogenase, propanol-preferring: adhP (NLU66_17170).

Modules complete in this genome:
* Phosphate acetyltransferase-acetate kinase pathway, acetyl-CoA => acetate (M00579)
* Pyruvate oxidation, pyruvate => acetyl-CoA (M00307)
